A KEGG organism pathway
Organism: Vibrio vulnificus MO6-24/O (Prokaryotes > Bacteria > other Gammaproteobacteria > Vibrio)
Projected from a reference pathway through KEGG orthologs, so not all of it need apply to this organism.
Only part of this genome's gene assignments is listed here. (part 1 of 8)

## Reaction sequence 1
1) Acetyl-[acyl-carrier protein] + Malonyl-[acyl-carrier protein] <=> Acetoacetyl-[acp]. Acetyl-[acyl-carrier protein] + Malonyl-[acyl-carrier protein] <=> Acetoacetyl-[acp] + CO2 + Acyl-carrier protein (R04355, EC 2.3.1.179, 2.3.1.41). Catalysed by 3-oxoacyl-[acyl-carrier-protein] synthase I: VVMO6_00870, VVMO6_02158; 3-oxoacyl-[acyl-carrier-protein] synthase II: VVMO6_01940, VVMO6_02161.
2) Acetoacetyl-[acp] <=> (3R)-3-Hydroxybutanoyl-[acyl-carrier protein]. (3R)-3-Hydroxybutanoyl-[acyl-carrier protein] + NADP+ <=> Acetoacetyl-[acp] + NADPH + H+ (R04533, EC 1.1.1.100). Catalysed by 3-oxoacyl-[acyl-carrier protein] reductase: VVMO6_01942, VVMO6_02160, VVMO6_03953.
3) (3R)-3-Hydroxybutanoyl-[acyl-carrier protein] <=> But-2-enoyl-[acyl-carrier protein]. (3R)-3-Hydroxybutanoyl-[acyl-carrier protein] <=> But-2-enoyl-[acyl-carrier protein] + H2O (R04428, EC 4.2.1.59). Catalysed by 3-hydroxyacyl-[acyl-carrier protein] dehydratase / trans-2-decenoyl-[acyl-carrier protein] isomerase: VVMO6_01532; 3-hydroxyacyl-[acyl-carrier-protein] dehydratase: VVMO6_00757.
4) But-2-enoyl-[acyl-carrier protein] <=> Butyryl-[acp]. Butyryl-[acp] + NAD+ <=> But-2-enoyl-[acyl-carrier protein] + NADH + H+ (R04429, EC 1.3.1.9). Catalysed by enoyl-[acyl-carrier protein] reductase / trans-2-enoyl-CoA reductase (NAD+): VVMO6_01780, VVMO6_03758.
5) Butyryl-[acp] + Malonyl-[acyl-carrier protein] <=> 3-Oxohexanoyl-[acp]. Butyryl-[acp] + Malonyl-[acyl-carrier protein] <=> 3-Oxohexanoyl-[acp] + CO2 + Acyl-carrier protein (R04952, EC 2.3.1.179, 2.3.1.41). Catalysed by 3-oxoacyl-[acyl-carrier-protein] synthase I: VVMO6_00870, VVMO6_02158; 3-oxoacyl-[acyl-carrier-protein] synthase II: VVMO6_01940, VVMO6_02161.
6) 3-Oxohexanoyl-[acp] <=> (3R)-3-Hydroxyhexanoyl-[acyl-carrier protein]. (3R)-3-Hydroxyhexanoyl-[acyl-carrier protein] + NADP+ <=> 3-Oxohexanoyl-[acp] + NADPH + H+ (R04953, EC 1.1.1.100). Catalysed by 3-oxoacyl-[acyl-carrier protein] reductase: VVMO6_01942, VVMO6_02160, VVMO6_03953.
7) (3R)-3-Hydroxyhexanoyl-[acyl-carrier protein] <=> trans-Hex-2-enoyl-[acp]. (3R)-3-Hydroxyhexanoyl-[acyl-carrier protein] <=> trans-Hex-2-enoyl-[acp] + H2O (R04954, EC 4.2.1.59). Catalysed by 3-hydroxyacyl-[acyl-carrier protein] dehydratase / trans-2-decenoyl-[acyl-carrier protein] isomerase: VVMO6_01532; 3-hydroxyacyl-[acyl-carrier-protein] dehydratase: VVMO6_00757.
8) trans-Hex-2-enoyl-[acp] <=> Hexanoyl-[acp]. Hexanoyl-[acp] + NAD+ <=> trans-Hex-2-enoyl-[acp] + NADH + H+ (R04955, EC 1.3.1.9). Catalysed by enoyl-[acyl-carrier protein] reductase / trans-2-enoyl-CoA reductase (NAD+): VVMO6_01780, VVMO6_03758.
9) Hexanoyl-[acp] + Malonyl-[acyl-carrier protein] <=> 3-Oxooctanoyl-[acp]. Hexanoyl-[acp] + Malonyl-[acyl-carrier protein] <=> 3-Oxooctanoyl-[acp] + CO2 + Acyl-carrier protein (R04957, EC 2.3.1.179, 2.3.1.41). Catalysed by 3-oxoacyl-[acyl-carrier-protein] synthase I: VVMO6_00870, VVMO6_02158; 3-oxoacyl-[acyl-carrier-protein] synthase II: VVMO6_01940, VVMO6_02161.
10) 3-Oxooctanoyl-[acp] <=> (3R)-3-Hydroxyoctanoyl-[acyl-carrier protein]. (3R)-3-Hydroxyoctanoyl-[acyl-carrier protein] + NADP+ <=> 3-Oxooctanoyl-[acp] + NADPH + H+ (R04536, EC 1.1.1.100). Catalysed by 3-oxoacyl-[acyl-carrier protein] reductase: VVMO6_01942, VVMO6_02160, VVMO6_03953.
11) (3R)-3-Hydroxyoctanoyl-[acyl-carrier protein] <=> trans-Oct-2-enoyl-[acp]. (3R)-3-Hydroxyoctanoyl-[acyl-carrier protein] <=> trans-Oct-2-enoyl-[acp] + H2O (R04537, EC 4.2.1.59). Catalysed by 3-hydroxyacyl-[acyl-carrier protein] dehydratase / trans-2-decenoyl-[acyl-carrier protein] isomerase: VVMO6_01532; 3-hydroxyacyl-[acyl-carrier-protein] dehydratase: VVMO6_00757.
12) trans-Oct-2-enoyl-[acp] <=> Octanoyl-[acp]. Octanoyl-[acp] + NAD+ <=> trans-Oct-2-enoyl-[acp] + NADH + H+ (R04958, EC 1.3.1.9). Catalysed by enoyl-[acyl-carrier protein] reductase / trans-2-enoyl-CoA reductase (NAD+): VVMO6_01780, VVMO6_03758.
13) Octanoyl-[acp] + Malonyl-[acyl-carrier protein] <=> 3-Oxodecanoyl-[acp]. Octanoyl-[acp] + Malonyl-[acyl-carrier protein] <=> 3-Oxodecanoyl-[acp] + CO2 + Acyl-carrier protein (R04960, EC 2.3.1.179, 2.3.1.41). Catalysed by 3-oxoacyl-[acyl-carrier-protein] synthase I: VVMO6_00870, VVMO6_02158; 3-oxoacyl-[acyl-carrier-protein] synthase II: VVMO6_01940, VVMO6_02161.
14) 3-Oxodecanoyl-[acp] <=> (3R)-3-Hydroxydecanoyl-[acyl-carrier protein]. (3R)-3-Hydroxydecanoyl-[acyl-carrier protein] + NADP+ <=> 3-Oxodecanoyl-[acp] + NADPH (R04534, EC 1.1.1.100). Catalysed by 3-oxoacyl-[acyl-carrier protein] reductase: VVMO6_01942, VVMO6_02160, VVMO6_03953.
15) (3R)-3-Hydroxydecanoyl-[acyl-carrier protein] <=> trans-Dec-2-enoyl-[acp]. (3R)-3-Hydroxydecanoyl-[acyl-carrier protein] <=> trans-Dec-2-enoyl-[acp] + H2O (R04535, EC 4.2.1.59). Catalysed by 3-hydroxyacyl-[acyl-carrier protein] dehydratase / trans-2-decenoyl-[acyl-carrier protein] isomerase: VVMO6_01532; 3-hydroxyacyl-[acyl-carrier-protein] dehydratase: VVMO6_00757.
16) trans-Dec-2-enoyl-[acp] <=> Decanoyl-[acp]. Decanoyl-[acp] + NAD+ <=> trans-Dec-2-enoyl-[acp] + NADH + H+ (R04961, EC 1.3.1.9). Catalysed by enoyl-[acyl-carrier protein] reductase / trans-2-enoyl-CoA reductase (NAD+): VVMO6_01780, VVMO6_03758.
17) Decanoyl-[acp] + Malonyl-[acyl-carrier protein] <=> 3-Oxododecanoyl-[acp]. Decanoyl-[acp] + Malonyl-[acyl-carrier protein] <=> 3-Oxododecanoyl-[acp] + CO2 + Acyl-carrier protein (R04963, EC 2.3.1.179, 2.3.1.41). Catalysed by 3-oxoacyl-[acyl-carrier-protein] synthase I: VVMO6_00870, VVMO6_02158; 3-oxoacyl-[acyl-carrier-protein] synthase II: VVMO6_01940, VVMO6_02161.
18) 3-Oxododecanoyl-[acp] <=> (3R)-3-Hydroxydodecanoyl-[acyl-carrier protein]. (3R)-3-Hydroxydodecanoyl-[acyl-carrier protein] + NADP+ <=> 3-Oxododecanoyl-[acp] + NADPH + H+ (R04964, EC 1.1.1.100). Catalysed by 3-oxoacyl-[acyl-carrier protein] reductase: VVMO6_01942, VVMO6_02160, VVMO6_03953.
19) (3R)-3-Hydroxydodecanoyl-[acyl-carrier protein] <=> trans-Dodec-2-enoyl-[acp]. (3R)-3-Hydroxydodecanoyl-[acyl-carrier protein] <=> trans-Dodec-2-enoyl-[acp] + H2O (R04965, EC 4.2.1.59). Catalysed by 3-hydroxyacyl-[acyl-carrier protein] dehydratase / trans-2-decenoyl-[acyl-carrier protein] isomerase: VVMO6_01532; 3-hydroxyacyl-[acyl-carrier-protein] dehydratase: VVMO6_00757.
20) trans-Dodec-2-enoyl-[acp] <=> Dodecanoyl-[acyl-carrier protein]. Dodecanoyl-[acyl-carrier protein] + NAD+ <=> trans-Dodec-2-enoyl-[acp] + NADH + H+ (R04724, EC 1.3.1.9). Catalysed by enoyl-[acyl-carrier protein] reductase / trans-2-enoyl-CoA reductase (NAD+): VVMO6_01780, VVMO6_03758.
21) Dodecanoyl-[acyl-carrier protein] + Malonyl-[acyl-carrier protein] <=> 3-Oxotetradecanoyl-[acp]. Dodecanoyl-[acyl-carrier protein] + Malonyl-[acyl-carrier protein] <=> 3-Oxotetradecanoyl-[acp] + CO2 + Acyl-carrier protein (R04726, EC 2.3.1.179, 2.3.1.41). Catalysed by 3-oxoacyl-[acyl-carrier-protein] synthase I: VVMO6_00870, VVMO6_02158; 3-oxoacyl-[acyl-carrier-protein] synthase II: VVMO6_01940, VVMO6_02161.
22) 3-Oxotetradecanoyl-[acp] <=> (3R)-3-Hydroxytetradecanoyl-[acyl-carrier protein]. (3R)-3-Hydroxytetradecanoyl-[acyl-carrier protein] + NADP+ <=> 3-Oxotetradecanoyl-[acp] + NADPH + H+ (R04566, EC 1.1.1.100). Catalysed by 3-oxoacyl-[acyl-carrier protein] reductase: VVMO6_01942, VVMO6_02160, VVMO6_03953.
23) (3R)-3-Hydroxytetradecanoyl-[acyl-carrier protein] <=> trans-Tetradec-2-enoyl-[acp]. (3R)-3-Hydroxytetradecanoyl-[acyl-carrier protein] <=> trans-Tetradec-2-enoyl-[acp] + H2O (R04568, EC 4.2.1.59). Catalysed by 3-hydroxyacyl-[acyl-carrier protein] dehydratase / trans-2-decenoyl-[acyl-carrier protein] isomerase: VVMO6_01532; 3-hydroxyacyl-[acyl-carrier-protein] dehydratase: VVMO6_00757.
24) trans-Tetradec-2-enoyl-[acp] <=> Tetradecanoyl-[acp]. Tetradecanoyl-[acp] + NAD+ <=> trans-Tetradec-2-enoyl-[acp] + NADH + H+ (R04966, EC 1.3.1.9). Catalysed by enoyl-[acyl-carrier protein] reductase / trans-2-enoyl-CoA reductase (NAD+): VVMO6_01780, VVMO6_03758.
25) Tetradecanoyl-[acp] + Malonyl-[acyl-carrier protein] <=> 3-Oxohexadecanoyl-[acp]. Tetradecanoyl-[acp] + Malonyl-[acyl-carrier protein] <=> 3-Oxohexadecanoyl-[acp] + CO2 + Acyl-carrier protein (R04968, EC 2.3.1.179, 2.3.1.41). Catalysed by 3-oxoacyl-[acyl-carrier-protein] synthase I: VVMO6_00870, VVMO6_02158; 3-oxoacyl-[acyl-carrier-protein] synthase II: VVMO6_01940, VVMO6_02161.
26) 3-Oxohexadecanoyl-[acp] <=> (3R)-3-Hydroxypalmitoyl-[acyl-carrier protein]. (3R)-3-Hydroxypalmitoyl-[acyl-carrier protein] + NADP+ <=> 3-Oxohexadecanoyl-[acp] + NADPH + H+ (R04543, EC 1.1.1.100). Catalysed by 3-oxoacyl-[acyl-carrier protein] reductase: VVMO6_01942, VVMO6_02160, VVMO6_03953.
27) (3R)-3-Hydroxypalmitoyl-[acyl-carrier protein] <=> trans-Hexadec-2-enoyl-[acp]. (3R)-3-Hydroxypalmitoyl-[acyl-carrier protein] <=> trans-Hexadec-2-enoyl-[acp] + H2O (R04544, EC 4.2.1.59). Catalysed by 3-hydroxyacyl-[acyl-carrier protein] dehydratase / trans-2-decenoyl-[acyl-carrier protein] isomerase: VVMO6_01532; 3-hydroxyacyl-[acyl-carrier-protein] dehydratase: VVMO6_00757.
28) trans-Hexadec-2-enoyl-[acp] <=> Hexadecanoyl-[acp]. Hexadecanoyl-[acp] + NAD+ <=> trans-Hexadec-2-enoyl-[acp] + NADH + H+ (R04969, EC 1.3.1.9). Catalysed by enoyl-[acyl-carrier protein] reductase / trans-2-enoyl-CoA reductase (NAD+): VVMO6_01780, VVMO6_03758.

## Reaction sequence 2 (genes listed for only part of it)
1) Palmitoyl-CoA <=> trans-Hexadec-2-enoyl-CoA. Reaction R01279.
2) trans-Hexadec-2-enoyl-CoA <=> (S)-3-Hydroxyhexadecanoyl-CoA. (S)-3-Hydroxyhexadecanoyl-CoA <=> trans-Hexadec-2-enoyl-CoA + H2O (R04738, EC 4.2.1.17). Catalysed by 3-hydroxyacyl-CoA dehydrogenase / enoyl-CoA hydratase / 3-hydroxybutyryl-CoA epimerase: VVMO6_00859; 3-hydroxyacyl-CoA dehydrogenase / enoyl-CoA hydratase / 3-hydroxybutyryl-CoA epimerase / enoyl-CoA isomerase: VVMO6_02953.
3) (S)-3-Hydroxyhexadecanoyl-CoA <=> 3-Oxopalmitoyl-CoA. (S)-3-Hydroxyhexadecanoyl-CoA + NAD+ <=> 3-Oxopalmitoyl-CoA + NADH + H+ (R04737, EC 1.1.1.35). Catalysed by 3-hydroxyacyl-CoA dehydrogenase / enoyl-CoA hydratase / 3-hydroxybutyryl-CoA epimerase: VVMO6_00859; 3-hydroxyacyl-CoA dehydrogenase / enoyl-CoA hydratase / 3-hydroxybutyryl-CoA epimerase / enoyl-CoA isomerase: VVMO6_02953.
4) 3-Oxopalmitoyl-CoA <=> Tetradecanoyl-CoA + Acetyl-CoA. Tetradecanoyl-CoA + Acetyl-CoA <=> CoA + 3-Oxopalmitoyl-CoA (R03991, EC 2.3.1.16). Catalysed by acetyl-CoA acyltransferase: VVMO6_00858, VVMO6_02954.
5) Tetradecanoyl-CoA <=> trans-Tetradec-2-enoyl-CoA. Reaction R03990.
6) trans-Tetradec-2-enoyl-CoA <=> (S)-3-Hydroxytetradecanoyl-CoA. (S)-3-Hydroxytetradecanoyl-CoA <=> trans-Tetradec-2-enoyl-CoA + H2O (R04740, EC 4.2.1.17). Catalysed by 3-hydroxyacyl-CoA dehydrogenase / enoyl-CoA hydratase / 3-hydroxybutyryl-CoA epimerase: VVMO6_00859; 3-hydroxyacyl-CoA dehydrogenase / enoyl-CoA hydratase / 3-hydroxybutyryl-CoA epimerase / enoyl-CoA isomerase: VVMO6_02953.
7) (S)-3-Hydroxytetradecanoyl-CoA <=> 3-Oxotetradecanoyl-CoA. (S)-3-Hydroxytetradecanoyl-CoA + NAD+ <=> 3-Oxotetradecanoyl-CoA + NADH (R04739, EC 1.1.1.35). Catalysed by 3-hydroxyacyl-CoA dehydrogenase / enoyl-CoA hydratase / 3-hydroxybutyryl-CoA epimerase: VVMO6_00859; 3-hydroxyacyl-CoA dehydrogenase / enoyl-CoA hydratase / 3-hydroxybutyryl-CoA epimerase / enoyl-CoA isomerase: VVMO6_02953.
8) 3-Oxotetradecanoyl-CoA <=> Lauroyl-CoA + Acetyl-CoA. Lauroyl-CoA + Acetyl-CoA <=> CoA + 3-Oxotetradecanoyl-CoA (R03858, EC 2.3.1.16). Catalysed by acetyl-CoA acyltransferase: VVMO6_00858, VVMO6_02954.
9) Lauroyl-CoA <=> 2-trans-Dodecenoyl-CoA. Reaction R03857.
10) 2-trans-Dodecenoyl-CoA <=> (S)-3-Hydroxydodecanoyl-CoA. (S)-3-Hydroxydodecanoyl-CoA <=> 2-trans-Dodecenoyl-CoA + H2O (R04170, EC 4.2.1.17). Catalysed by 3-hydroxyacyl-CoA dehydrogenase / enoyl-CoA hydratase / 3-hydroxybutyryl-CoA epimerase: VVMO6_00859; 3-hydroxyacyl-CoA dehydrogenase / enoyl-CoA hydratase / 3-hydroxybutyryl-CoA epimerase / enoyl-CoA isomerase: VVMO6_02953.
11) (S)-3-Hydroxydodecanoyl-CoA <=> 3-Oxododecanoyl-CoA. (S)-3-Hydroxydodecanoyl-CoA + NAD+ <=> 3-Oxododecanoyl-CoA + NADH + H+ (R04741, EC 1.1.1.35). Catalysed by 3-hydroxyacyl-CoA dehydrogenase / enoyl-CoA hydratase / 3-hydroxybutyryl-CoA epimerase: VVMO6_00859; 3-hydroxyacyl-CoA dehydrogenase / enoyl-CoA hydratase / 3-hydroxybutyryl-CoA epimerase / enoyl-CoA isomerase: VVMO6_02953.
12) 3-Oxododecanoyl-CoA <=> Decanoyl-CoA + Acetyl-CoA. Decanoyl-CoA + Acetyl-CoA <=> CoA + 3-Oxododecanoyl-CoA (R04742, EC 2.3.1.16). Catalysed by acetyl-CoA acyltransferase: VVMO6_00858, VVMO6_02954.
13) Decanoyl-CoA <=> trans-Dec-2-enoyl-CoA. Reaction R04754.
14) trans-Dec-2-enoyl-CoA <=> (S)-Hydroxydecanoyl-CoA. (S)-Hydroxydecanoyl-CoA <=> trans-Dec-2-enoyl-CoA + H2O (R04744, EC 4.2.1.17). Catalysed by 3-hydroxyacyl-CoA dehydrogenase / enoyl-CoA hydratase / 3-hydroxybutyryl-CoA epimerase: VVMO6_00859; 3-hydroxyacyl-CoA dehydrogenase / enoyl-CoA hydratase / 3-hydroxybutyryl-CoA epimerase / enoyl-CoA isomerase: VVMO6_02953.
15) (S)-Hydroxydecanoyl-CoA <=> 3-Oxodecanoyl-CoA. Reaction R04743.
16) 3-Oxodecanoyl-CoA <=> Octanoyl-CoA + Acetyl-CoA. Octanoyl-CoA + Acetyl-CoA <=> CoA + 3-Oxodecanoyl-CoA (R03778, EC 2.3.1.16). Catalysed by acetyl-CoA acyltransferase: VVMO6_00858, VVMO6_02954.
17) Octanoyl-CoA <=> trans-Oct-2-enoyl-CoA. Reaction R03777.
18) trans-Oct-2-enoyl-CoA <=> (S)-3-Hydroxyoctanoyl-CoA. (S)-3-Hydroxyoctanoyl-CoA <=> trans-Oct-2-enoyl-CoA + H2O (R04746, EC 4.2.1.17). Catalysed by 3-hydroxyacyl-CoA dehydrogenase / enoyl-CoA hydratase / 3-hydroxybutyryl-CoA epimerase: VVMO6_00859; 3-hydroxyacyl-CoA dehydrogenase / enoyl-CoA hydratase / 3-hydroxybutyryl-CoA epimerase / enoyl-CoA isomerase: VVMO6_02953.
19) (S)-3-Hydroxyoctanoyl-CoA <=> 3-Oxooctanoyl-CoA. (S)-3-Hydroxyoctanoyl-CoA + NAD+ <=> 3-Oxooctanoyl-CoA + NADH + H+ (R04745, EC 1.1.1.35). Catalysed by 3-hydroxyacyl-CoA dehydrogenase / enoyl-CoA hydratase / 3-hydroxybutyryl-CoA epimerase: VVMO6_00859; 3-hydroxyacyl-CoA dehydrogenase / enoyl-CoA hydratase / 3-hydroxybutyryl-CoA epimerase / enoyl-CoA isomerase: VVMO6_02953.
20) 3-Oxooctanoyl-CoA <=> Hexanoyl-CoA + Acetyl-CoA. Hexanoyl-CoA + Acetyl-CoA <=> CoA + 3-Oxooctanoyl-CoA (R04747, EC 2.3.1.16). Catalysed by acetyl-CoA acyltransferase: VVMO6_00858, VVMO6_02954.
21) Hexanoyl-CoA <=> trans-Hex-2-enoyl-CoA. Reaction R04751.
22) trans-Hex-2-enoyl-CoA <=> (S)-Hydroxyhexanoyl-CoA. (S)-Hydroxyhexanoyl-CoA <=> trans-Hex-2-enoyl-CoA + H2O (R04749, EC 4.2.1.17). Catalysed by 3-hydroxyacyl-CoA dehydrogenase / enoyl-CoA hydratase / 3-hydroxybutyryl-CoA epimerase: VVMO6_00859; 3-hydroxyacyl-CoA dehydrogenase / enoyl-CoA hydratase / 3-hydroxybutyryl-CoA epimerase / enoyl-CoA isomerase: VVMO6_02953.
23) (S)-Hydroxyhexanoyl-CoA <=> 3-Oxohexanoyl-CoA. (S)-Hydroxyhexanoyl-CoA + NAD+ <=> 3-Oxohexanoyl-CoA + NADH + H+ (R04748, EC 1.1.1.35). Catalysed by 3-hydroxyacyl-CoA dehydrogenase / enoyl-CoA hydratase / 3-hydroxybutyryl-CoA epimerase: VVMO6_00859; 3-hydroxyacyl-CoA dehydrogenase / enoyl-CoA hydratase / 3-hydroxybutyryl-CoA epimerase / enoyl-CoA isomerase: VVMO6_02953.
24) 3-Oxohexanoyl-CoA <=> Butanoyl-CoA + Acetyl-CoA. Acetyl-CoA + Butanoyl-CoA <=> CoA + 3-Oxohexanoyl-CoA (R01177, EC 2.3.1.16, 2.3.1.9). Catalysed by acetyl-CoA C-acetyltransferase: VVMO6_03959, VVMO6_04114; acetyl-CoA acyltransferase: VVMO6_00858, VVMO6_02954.
25) Butanoyl-CoA <=> Crotonoyl-CoA. Reaction R01175.
26) Crotonoyl-CoA <=> (S)-3-Hydroxybutanoyl-CoA. (S)-3-Hydroxybutanoyl-CoA <=> Crotonoyl-CoA + H2O (R03026, EC 4.2.1.17). Catalysed by 3-hydroxyacyl-CoA dehydrogenase / enoyl-CoA hydratase / 3-hydroxybutyryl-CoA epimerase: VVMO6_00859; 3-hydroxyacyl-CoA dehydrogenase / enoyl-CoA hydratase / 3-hydroxybutyryl-CoA epimerase / enoyl-CoA isomerase: VVMO6_02953.
27) (S)-3-Hydroxybutanoyl-CoA <=> Acetoacetyl-CoA. (S)-3-Hydroxybutanoyl-CoA + NAD+ <=> Acetoacetyl-CoA + NADH + H+ (R01975, EC 1.1.1.35). Catalysed by 3-hydroxyacyl-CoA dehydrogenase / enoyl-CoA hydratase / 3-hydroxybutyryl-CoA epimerase: VVMO6_00859; 3-hydroxyacyl-CoA dehydrogenase / enoyl-CoA hydratase / 3-hydroxybutyryl-CoA epimerase / enoyl-CoA isomerase: VVMO6_02953.
28) Acetoacetyl-CoA <=> Acetyl-CoA. 2 Acetyl-CoA <=> CoA + Acetoacetyl-CoA (R00238, EC 2.3.1.16, 2.3.1.9). Catalysed by acetyl-CoA C-acetyltransferase: VVMO6_03959, VVMO6_04114; acetyl-CoA acyltransferase: VVMO6_00858, VVMO6_02954.

## Reaction sequence 3 (genes listed for only part of it)
1) GTP <=> Formamidopyrimidine nucleoside triphosphate. GTP + H2O <=> Formamidopyrimidine nucleoside triphosphate (R00428, EC 3.5.4.16). Catalysed by GTP cyclohydrolase IA: VVMO6_04005.
2) Formamidopyrimidine nucleoside triphosphate <=> 2,5-Diaminopyrimidine nucleoside triphosphate. Formamidopyrimidine nucleoside triphosphate + H2O <=> 2,5-Diaminopyrimidine nucleoside triphosphate + Formate (R05046, EC 3.5.4.16). Catalysed by GTP cyclohydrolase IA: VVMO6_04005.
3) 2,5-Diaminopyrimidine nucleoside triphosphate <=> 2,5-Diamino-6-(5'-triphosphoryl-3',4'-trihydroxy-2'-oxopentyl)-amino-4-oxopyrimidine (R05048, EC 3.5.4.16). Catalysed by GTP cyclohydrolase IA: VVMO6_04005.
4) 2,5-Diamino-6-(5'-triphosphoryl-3',4'-trihydroxy-2'-oxopentyl)-amino-4-oxopyrimidine <=> 7,8-Dihydroneopterin 3'-triphosphate. 7,8-Dihydroneopterin 3'-triphosphate + H2O <=> 2,5-Diamino-6-(5'-triphosphoryl-3',4'-trihydroxy-2'-oxopentyl)-amino-4-oxopyrimidine (R04639, EC 3.5.4.16). Catalysed by GTP cyclohydrolase IA: VVMO6_04005.
5) 7,8-Dihydroneopterin 3'-triphosphate <=> Dihydroneopterin phosphate. 7,8-Dihydroneopterin 3'-triphosphate + H2O <=> Dihydroneopterin phosphate + Diphosphate (R04638, EC 3.6.1.67). Catalysed by dihydroneopterin triphosphate diphosphatase: VVMO6_03603.
6) Dihydroneopterin phosphate <=> 7,8-Dihydroneopterin. Reaction R04621.
* Alternative to steps 5-6: 7,8-Dihydroneopterin 3'-triphosphate <=> 7,8-Dihydroneopterin. 7,8-Dihydroneopterin 3'-triphosphate + 3 H2O <=> 7,8-Dihydroneopterin + 3 Orthophosphate (R04620, EC 3.1.3.1). Catalysed by alkaline phosphatase: VVMO6_00899.
7) 7,8-Dihydroneopterin <=> 6-(Hydroxymethyl)-7,8-dihydropterin. 7,8-Dihydroneopterin <=> Glycolaldehyde + 6-(Hydroxymethyl)-7,8-dihydropterin (R03504, EC 4.1.2.25). Catalysed by 7,8-dihydroneopterin aldolase/epimerase/oxygenase: VVMO6_02622.
8) 6-(Hydroxymethyl)-7,8-dihydropterin <=> 6-Hydroxymethyl-7,8-dihydropterin diphosphate. ATP + 6-(Hydroxymethyl)-7,8-dihydropterin <=> AMP + 6-Hydroxymethyl-7,8-dihydropterin diphosphate (R03503, EC 2.7.6.3). Catalysed by 2-amino-4-hydroxy-6-hydroxymethyldihydropteridine diphosphokinase: VVMO6_00543, VVMO6_02621.
9) From the product of step 7: 6-(Hydroxymethyl)-7,8-dihydropterin <=> Dihydropteroate. 6-(Hydroxymethyl)-7,8-dihydropterin + 4-Aminobenzoate <=> Dihydropteroate + H2O (R03066, EC 2.5.1.15). Catalysed by dihydropteroate synthase: VVMO6_00589.
10) From the product of step 8: 6-Hydroxymethyl-7,8-dihydropterin diphosphate <=> Dihydropteroate. 6-Hydroxymethyl-7,8-dihydropterin diphosphate + 4-Aminobenzoate <=> Diphosphate + Dihydropteroate (R03067, EC 2.5.1.15). Catalysed by dihydropteroate synthase: VVMO6_00589.
11) Dihydropteroate <=> Dihydrofolate. ATP + Dihydropteroate + L-Glutamate <=> ADP + Orthophosphate + Dihydrofolate (R02237, EC 6.3.2.12, 6.3.2.17). Catalysed by dihydrofolate synthase / folylpolyglutamate synthase: VVMO6_00876.
12) Dihydrofolate <=> Tetrahydrofolate. Tetrahydrofolate + NAD+ <=> Dihydrofolate + NADH + H+ (R00936, EC 1.5.1.3). Catalysed by dihydrofolate reductase: VVMO6_02662. Alternatively: Tetrahydrofolate + NADP+ <=> Dihydrofolate + NADPH + H+ (R00939, EC 1.5.1.3). Catalysed by dihydrofolate reductase: VVMO6_02662.

## Reaction sequence 4
1) 5-Phospho-alpha-D-ribose 1-diphosphate + L-Glutamine <=> 5-Phosphoribosylamine. 5-Phosphoribosylamine + Diphosphate + L-Glutamate <=> L-Glutamine + 5-Phospho-alpha-D-ribose 1-diphosphate + H2O (R01072, EC 2.4.2.14). Catalysed by amidophosphoribosyltransferase: VVMO6_00879.
2) 5-Phosphoribosylamine <=> 5'-Phosphoribosylglycinamide. ATP + 5-Phosphoribosylamine + Glycine <=> ADP + Orthophosphate + 5'-Phosphoribosylglycinamide (R04144, EC 6.3.4.13). Catalysed by phosphoribosylamine---glycine ligase: VVMO6_00177.
3) 5'-Phosphoribosylglycinamide <=> 5'-Phosphoribosyl-N-formylglycinamide. 10-Formyltetrahydrofolate + 5'-Phosphoribosylglycinamide <=> Tetrahydrofolate + 5'-Phosphoribosyl-N-formylglycinamide (R04325, EC 2.1.2.2). Catalysed by phosphoribosylglycinamide formyltransferase 1: VVMO6_00783. Alternatively: Formate + ATP + 5'-Phosphoribosylglycinamide <=> ADP + Orthophosphate + 5'-Phosphoribosyl-N-formylglycinamide (R06974, EC 6.3.1.21). Catalysed by phosphoribosylglycinamide formyltransferase 2: VVMO6_01258.
4) 5'-Phosphoribosyl-N-formylglycinamide <=> 2-(Formamido)-N1-(5'-phosphoribosyl)acetamidine. ATP + 5'-Phosphoribosyl-N-formylglycinamide + L-Glutamine + H2O <=> ADP + Orthophosphate + 2-(Formamido)-N1-(5'-phosphoribosyl)acetamidine + L-Glutamate (R04463, EC 6.3.5.3). Catalysed by phosphoribosylformylglycinamidine synthase: VVMO6_02374.
5) 2-(Formamido)-N1-(5'-phosphoribosyl)acetamidine <=> Aminoimidazole ribotide. ATP + 2-(Formamido)-N1-(5'-phosphoribosyl)acetamidine <=> ADP + Orthophosphate + Aminoimidazole ribotide (R04208, EC 6.3.3.1). Catalysed by phosphoribosylformylglycinamidine cyclo-ligase: VVMO6_00784.
6) Aminoimidazole ribotide <=> 5-Carboxyamino-1-(5-phospho-D-ribosyl)imidazole. ATP + Aminoimidazole ribotide + HCO3- <=> ADP + Orthophosphate + 5-Carboxyamino-1-(5-phospho-D-ribosyl)imidazole (R07404, EC 6.3.4.18). Catalysed by 5-(carboxyamino)imidazole ribonucleotide synthase: VVMO6_00043.
7) 5-Carboxyamino-1-(5-phospho-D-ribosyl)imidazole <=> 1-(5-Phospho-D-ribosyl)-5-amino-4-imidazolecarboxylate (R07405, EC 5.4.99.18). Catalysed by 5-(carboxyamino)imidazole ribonucleotide mutase: VVMO6_00044.
8) 1-(5-Phospho-D-ribosyl)-5-amino-4-imidazolecarboxylate <=> 1-(5'-Phosphoribosyl)-5-amino-4-(N-succinocarboxamide)-imidazole. ATP + 1-(5-Phospho-D-ribosyl)-5-amino-4-imidazolecarboxylate + L-Aspartate <=> ADP + Orthophosphate + 1-(5'-Phosphoribosyl)-5-amino-4-(N-succinocarboxamide)-imidazole (R04591, EC 6.3.2.6). Catalysed by phosphoribosylaminoimidazole-succinocarboxamide synthase: VVMO6_01750.
9) 1-(5'-Phosphoribosyl)-5-amino-4-(N-succinocarboxamide)-imidazole <=> 1-(5'-Phosphoribosyl)-5-amino-4-imidazolecarboxamide. 1-(5'-Phosphoribosyl)-5-amino-4-(N-succinocarboxamide)-imidazole <=> Fumarate + 1-(5'-Phosphoribosyl)-5-amino-4-imidazolecarboxamide (R04559, EC 4.3.2.2). Catalysed by adenylosuccinate lyase: VVMO6_01872.
10) 1-(5'-Phosphoribosyl)-5-amino-4-imidazolecarboxamide <=> 1-(5'-Phosphoribosyl)-5-formamido-4-imidazolecarboxamide. 10-Formyltetrahydrofolate + 1-(5'-Phosphoribosyl)-5-amino-4-imidazolecarboxamide <=> Tetrahydrofolate + 1-(5'-Phosphoribosyl)-5-formamido-4-imidazolecarboxamide (R04560, EC 2.1.2.3). Catalysed by phosphoribosylaminoimidazolecarboxamide formyltransferase / IMP cyclohydrolase: VVMO6_00178.
11) 1-(5'-Phosphoribosyl)-5-formamido-4-imidazolecarboxamide <=> IMP. IMP + H2O <=> 1-(5'-Phosphoribosyl)-5-formamido-4-imidazolecarboxamide (R01127, EC 3.5.4.10). Catalysed by phosphoribosylaminoimidazolecarboxamide formyltransferase / IMP cyclohydrolase: VVMO6_00178.

## Reaction sequence 5
1) beta-D-Glucose 6-phosphate <=> D-Glucono-1,5-lactone 6-phosphate. beta-D-Glucose 6-phosphate + NADP+ <=> D-Glucono-1,5-lactone 6-phosphate + NADPH + H+ (R02736, EC 1.1.1.363, 1.1.1.49). Catalysed by glucose-6-phosphate 1-dehydrogenase: VVMO6_01645. Alternatively: beta-D-Glucose 6-phosphate + NAD+ <=> D-Glucono-1,5-lactone 6-phosphate + NADH + H+ (R10907, EC 1.1.1.363). Catalysed by glucose-6-phosphate 1-dehydrogenase: VVMO6_01645.
2) D-Glucono-1,5-lactone 6-phosphate <=> 6-Phospho-D-gluconate. D-Glucono-1,5-lactone 6-phosphate + H2O <=> 6-Phospho-D-gluconate (R02035, EC 3.1.1.31). Catalysed by 6-phosphogluconolactonase: VVMO6_01644; 6-phosphogluconolactonase: VVMO6_04049.
3) 6-Phospho-D-gluconate <=> D-Ribulose 5-phosphate. 6-Phospho-D-gluconate + NADP+ <=> D-Ribulose 5-phosphate + CO2 + NADPH + H+ (R01528, EC 1.1.1.44). Catalysed by 6-phosphogluconate dehydrogenase: VVMO6_01643. Alternatively: 6-Phospho-D-gluconate + NAD+ <=> D-Ribulose 5-phosphate + CO2 + NADH + H+ (R10221, EC 1.1.1.343). Catalysed by 6-phosphogluconate dehydrogenase: VVMO6_01643.
4) D-Ribulose 5-phosphate <=> D-Xylulose 5-phosphate (R01529, EC 5.1.3.1). Catalysed by ribulose-phosphate 3-epimerase: VVMO6_00328.
5) From the product of step 3: D-Ribulose 5-phosphate <=> D-Ribose 5-phosphate. D-Ribose 5-phosphate <=> D-Ribulose 5-phosphate (R01056, EC 5.3.1.6). Catalysed by ribose 5-phosphate isomerase A: VVMO6_00456.
6) D-Ribose 5-phosphate + D-Xylulose 5-phosphate <=> Sedoheptulose 7-phosphate + D-Glyceraldehyde 3-phosphate. Sedoheptulose 7-phosphate + D-Glyceraldehyde 3-phosphate <=> D-Ribose 5-phosphate + D-Xylulose 5-phosphate (R01641, EC 2.2.1.1). Catalysed by transketolase: VVMO6_00445, VVMO6_04014.
7) Sedoheptulose 7-phosphate + D-Glyceraldehyde 3-phosphate <=> D-Erythrose 4-phosphate + D-Fructose 6-phosphate (R08575, EC 2.2.1.2). Catalysed by transaldolase: VVMO6_04013.
8) D-Erythrose 4-phosphate + D-Xylulose 5-phosphate <=> D-Fructose 6-phosphate + D-Glyceraldehyde 3-phosphate. D-Fructose 6-phosphate + D-Glyceraldehyde 3-phosphate <=> D-Erythrose 4-phosphate + D-Xylulose 5-phosphate (R01067, EC 2.2.1.1). Catalysed by transketolase: VVMO6_00445, VVMO6_04014.
9) D-Fructose 6-phosphate <=> alpha-D-Glucose 6-phosphate. alpha-D-Glucose 6-phosphate <=> D-Fructose 6-phosphate (R13199, EC 5.3.1.9). Catalysed by glucose-6-phosphate isomerase: VVMO6_00338.
10) alpha-D-Glucose 6-phosphate <=> beta-D-Glucose 6-phosphate (R02739, EC 5.1.3.15, 5.3.1.9). Catalysed by glucose-6-phosphate 1-epimerase: VVMO6_02082; glucose-6-phosphate isomerase: VVMO6_00338.

## Reaction sequence 6
1) Acetyl-CoA + Oxaloacetate <=> Citrate. Citrate + CoA <=> Acetyl-CoA + H2O + Oxaloacetate (R00351, EC 2.3.3.1, 2.3.3.5). Catalysed by citrate synthase: VVMO6_02200; 2-methylcitrate synthase: VVMO6_01689.
2) Citrate <=> Isocitrate. Citrate <=> cis-Aconitate + H2O (R01325, EC 4.2.1.3). Catalysed by aconitate hydratase 2 / 2-methylisocitrate dehydratase: VVMO6_00551. Then: Isocitrate <=> cis-Aconitate + H2O (R01900, EC 4.2.1.3). Catalysed by aconitate hydratase 2 / 2-methylisocitrate dehydratase: VVMO6_00551. Alternatively: Citrate <=> Isocitrate (R01324, EC 4.2.1.3). Catalysed by aconitate hydratase 2 / 2-methylisocitrate dehydratase: VVMO6_00551.
3) Isocitrate <=> 2-Oxoglutarate. Isocitrate + NADP+ <=> Oxalosuccinate + NADPH + H+ (R01899, EC 1.1.1.42). Catalysed by isocitrate dehydrogenase: VVMO6_00988. Then: Oxalosuccinate <=> 2-Oxoglutarate + CO2 (R00268, EC 1.1.1.42). Catalysed by isocitrate dehydrogenase: VVMO6_00988. Alternatively: Isocitrate + NADP+ <=> 2-Oxoglutarate + CO2 + NADPH + H+ (R00267, EC 1.1.1.42). Catalysed by isocitrate dehydrogenase: VVMO6_00988.
4) 2-Oxoglutarate + Enzyme N6-(lipoyl)lysine => [Dihydrolipoyllysine-residue succinyltransferase] S-succinyldihydrolipoyllysine. 2-Oxoglutarate + Thiamin diphosphate <=> 3-Carboxy-1-hydroxypropyl-ThPP + CO2 (R00621, EC 1.2.4.2). Catalysed by 2-oxoglutarate dehydrogenase E1 component: VVMO6_02195. Then: 3-Carboxy-1-hydroxypropyl-ThPP + Enzyme N6-(lipoyl)lysine <=> [Dihydrolipoyllysine-residue succinyltransferase] S-succinyldihydrolipoyllysine + Thiamin diphosphate (R03316, EC 1.2.4.2). Catalysed by 2-oxoglutarate dehydrogenase E1 component: VVMO6_02195. Alternatively: 2-Oxoglutarate + Enzyme N6-(lipoyl)lysine <=> [Dihydrolipoyllysine-residue succinyltransferase] S-succinyldihydrolipoyllysine + CO2 (R01700, EC 1.2.4.2). Catalysed by 2-oxoglutarate dehydrogenase E1 component: VVMO6_02195.
5) [Dihydrolipoyllysine-residue succinyltransferase] S-succinyldihydrolipoyllysine => Succinyl-CoA + Enzyme N6-(dihydrolipoyl)lysine. Succinyl-CoA + Enzyme N6-(dihydrolipoyl)lysine <=> CoA + [Dihydrolipoyllysine-residue succinyltransferase] S-succinyldihydrolipoyllysine (R02570, EC 2.3.1.61). Catalysed by 2-oxoglutarate dehydrogenase E2 component (dihydrolipoamide succinyltransferase): VVMO6_02194.
6) Enzyme N6-(dihydrolipoyl)lysine <=> Enzyme N6-(lipoyl)lysine. Enzyme N6-(dihydrolipoyl)lysine + NAD+ <=> Enzyme N6-(lipoyl)lysine + NADH + H+ (R07618, EC 1.8.1.4). Catalysed by dihydrolipoyl dehydrogenase: VVMO6_00534.
7) Succinyl-CoA <=> Succinate. ATP + Succinate + CoA <=> ADP + Orthophosphate + Succinyl-CoA (R00405, EC 6.2.1.5). Catalysed by succinyl-CoA synthetase alpha subunit: VVMO6_02192; succinyl-CoA synthetase beta subunit: VVMO6_02193.
8) Succinate <=> Fumarate. Quinone + Succinate <=> Hydroquinone + Fumarate (R02164, EC 1.3.5.1). Catalysed by succinate dehydrogenase flavoprotein subunit: VVMO6_02197; succinate dehydrogenase iron-sulfur subunit: VVMO6_02196; succinate dehydrogenase cytochrome b subunit: VVMO6_02199; succinate dehydrogenase membrane anchor subunit: VVMO6_02198; succinate dehydrogenase flavoprotein subunit: VVMO6_00219; succinate dehydrogenase iron-sulfur subunit: VVMO6_00218; succinate dehydrogenase subunit C: VVMO6_00217; succinate dehydrogenase subunit D: VVMO6_00216.
9) Fumarate <=> (S)-Malate. (S)-Malate <=> Fumarate + H2O (R01082, EC 4.2.1.2). Catalysed by fumarate hydratase, class I: VVMO6_01140.
10) (S)-Malate <=> Oxaloacetate. (S)-Malate + NAD+ <=> Oxaloacetate + NADH + H+ (R00342, EC 1.1.1.37). Catalysed by malate dehydrogenase: VVMO6_02669.

This pathway is Metabolic pathways - Vibrio vulnificus MO6-24/O.
KEGG pathway vvm01100
Class: Pathway map
